Pentose and glucuronate interconversions in Clostridium beijerinckii NCIMB 8052
Subsystem of AGORA2 Clostridium beijerinckii NCIMB 8052, a genome-scale metabolic model of Clostridium beijerinckii NCIMB 8052, version 2.01. It holds 16 reactions and 32 genes.

reaction | equation | compartment | EC | gene rule | PMID
arabinose-5-phosphate isomerase | D-ribulose 5-phosphate(2-) <=> D-Arabinose 5-phosphate | cytosol | 5.3.1.13 | g.689.peg.4924 or g.689.peg.1986 | -
L-arabinitol:NADP oxidoreductase | L-arabinitol + Nicotinamide adenine dinucleotide phosphate <=> L-arabinose + proton + Nicotinamide adenine dinucleotide phosphate - reduced | cytosol | 1.1.1.21 | g.689.peg.3741 or g.689.peg.2935 | -
L-arabinose isomerase | L-arabinose <=> L-Ribulose | cytosol | 5.3.1.4 | g.689.peg.4107 or (g.689.peg.2736 or g.689.peg.2828 or g.689.peg.2450 or g.689.peg.904) | -
D ribose aldose ketose isomerase | D-ribose <=> D-ribulose | cytosol | - | g.689.peg.272 | -
glucuronate isomerase (D-glucuronate) | D-glucuronate <=> D-Fructuronate | cytosol | 5.3.1.12 | g.689.peg.4843 or g.689.peg.385 or g.689.peg.3475 | -
Mannonate oxidoreductase | D-Mannonate + Nicotinamide adenine dinucleotide <=> D-Fructuronate + proton + Nicotinamide adenine dinucleotide - reduced | cytosol | 1.1.1.57 | g.689.peg.4640 or g.689.peg.3343 | -
glucuronate isomerase (D-galacturonate) | D-Galacturonate <=> D-Tagaturonate | cytosol | 5.3.1.12 | g.689.peg.385 or g.689.peg.4843 or g.689.peg.3475 | -
tagaturonate reductase | D-Altronate + Nicotinamide adenine dinucleotide <=> proton + Nicotinamide adenine dinucleotide - reduced + D-Tagaturonate | cytosol | 1.1.1.58 | g.689.peg.905 or g.689.peg.464 | -
lacaldehyde reductase (R-propane-1,2-diol forming) | proton + (R)-lactaldehyde + Nicotinamide adenine dinucleotide - reduced <=> (R)-propane-1,2-diol + Nicotinamide adenine dinucleotide | cytosol | 1.1.1.77 | g.689.peg.4631 | -
D-mannonate hydrolyase | D-Mannonate => 2-Dehydro-3-deoxy-D-gluconate + Water | cytosol | 4.2.1.8 | g.689.peg.4522 or g.689.peg.3519 or g.689.peg.1822 | -
2-dehydro-3-deoxygluconokinase | 2-Dehydro-3-deoxy-D-gluconate + ATP => 2-Dehydro-3-deoxy-D-gluconate 6-phosphate + ADP + proton | cytosol | 2.7.1.178, 2.7.1.45 | 290402.34.peg.1818 | -
L-ribulose-5-phosphate 3-epimerase | L-Ribulose 5-phosphate <=> L-Xylulose 5-phosphate | cytosol | 5.1.3.22, 5.-.-.- | 290402.41.1182_38.peg or 290402.41.231_38.peg or 290402.41.562_38.peg or 290402.41.566_38.peg | -
L-ribulose-phosphate 4-epimerase | L-Ribulose 5-phosphate <=> D-xylulose 5-phosphate(2-) | cytosol | 5.1.3.4 | g.689.peg.4435 or g.689.peg.4203 | -
Rhamnulokinase | ATP + L-xylulose <=> ADP + proton + L-Xylulose 1-phosphate | cytosol | 2.7.1.5 | g.689.peg.3059 | -
UDPglucoseNAD+ oxidoreductase | Water + 2 Nicotinamide adenine dinucleotide + UDPglucose <=> 3 proton + 2 Nicotinamide adenine dinucleotide - reduced + UDP-D-glucuronate | cytosol | 1.1.1.22 | g.689.peg.4361 | -
xylose isomerase | aldehydo-D-xylose <=> D-xylulose | cytosol | 5.3.1.5 | g.689.peg.1225 or g.689.peg.2846 | -

Genes: g.689.peg.4924, g.689.peg.1986, g.689.peg.3741, g.689.peg.2935, g.689.peg.4107, g.689.peg.2736, g.689.peg.2828, g.689.peg.2450, g.689.peg.904, 290402.34.peg.1818, g.689.peg.272, g.689.peg.4843, g.689.peg.385, g.689.peg.3475, g.689.peg.4631, g.689.peg.4640, g.689.peg.3343, g.689.peg.4522, g.689.peg.3519, g.689.peg.1822, 290402.41.1182_38.peg, 290402.41.231_38.peg, 290402.41.562_38.peg, 290402.41.566_38.peg, g.689.peg.4435, g.689.peg.4203, g.689.peg.3059, g.689.peg.905, g.689.peg.464, g.689.peg.4361, g.689.peg.1225, g.689.peg.2846